Starch and sucrose metabolism in Paracoccus denitrificans
Subsystem of Paracoccus_denitrificans (SergioBordel/ModelParacoccus), a genome-scale metabolic model of Paracoccus denitrificans. It holds 6 reactions and 4 genes.
The model file names no subsystems; reactions are grouped by the subsystem or pathway that their identifiers have in BiGG, VMH, KEGG or MetaCyc, so a group may be only a fragment of its pathway.

- GTP + Glucose-1-phosphate ⇌ PPi + GDP-glucose in the cytosol_0. GTP:alpha-D-glucose-1-phosphate guanylyltransferase (EC 2.7.7.34), encoded by 6666666.653812.peg.2358.
- Maltose ⇌ TRHL in the cytosol_0. Maltose alpha-D-glucosylmutase (EC 5.4.99.16), encoded by 6666666.653812.peg.3797.
- UDPglucuronate ⇌ UDPgalacturonate in the cytosol_0. UDPglucuronate 4-epimerase (EC 5.1.3.6), encoded by 6666666.653812.peg.2232.
- Maltose + Amylotriose ⇌ D-Glucose + Maltotetraose in the cytosol_0. Amylomaltase (maltotriose) (EC 2.4.1.25, 2.4.1.8, 3.2.1.20), encoded by 6666666.653812.peg.4597.
- Maltose + Maltotetraose ⇌ D-Glucose + Maltopentaose in the cytosol_0. Amylomaltase (maltotetraose) (EC 2.4.1.25, 2.4.1.8, 3.2.1.20), encoded by 6666666.653812.peg.4597.
- Maltose + Maltopentaose ⇌ D-Glucose + Maltohexaose in the cytosol_0. Amylomaltase (maltopentaose) (EC 2.4.1.25, 2.4.1.8, 3.2.1.20), encoded by 6666666.653812.peg.4597.

Genes: 6666666.653812.peg.2358, 6666666.653812.peg.4597, 6666666.653812.peg.3797, 6666666.653812.peg.2232